# Microbial metabolism in diverse environments - Bordetella parapertussis 12822 (part 2 of 2)
KEGG pathway bpa01120
Organism: Bordetella parapertussis 12822 (Prokaryotes > Bacteria > Betaproteobacteria > Bordetella)
Derived from the reference map by orthology, which does not show that the pathway is active here.

[Further reactions]
* Fumarate + Acetoacetate <=> 4-Fumarylacetoacetate. Acetoacetate + Fumarate <=> 4-Fumarylacetoacetate + H2O (R01364, EC 3.7.1.2). Catalysed by fumarylacetoacetase: fahA (BPP0806).
* (S)-Malate <=> Glyoxylate. (S)-Malate + CoA <=> Acetyl-CoA + H2O + Glyoxylate (R00472, EC 2.3.3.9). Catalysed by malate synthase: glcB (BPP0096).
* Pyruvate <=> Phosphoenolpyruvate. ATP + Pyruvate <=> ADP + Phosphoenolpyruvate (R00200, EC 2.7.1.40). Catalysed by pyruvate kinase: pykA (BPP3663).
* Phosphonoacetaldehyde <=> Acetaldehyde. Phosphonoacetaldehyde + H2O <=> Acetaldehyde + Orthophosphate (R00747, EC 3.11.1.1). Catalysed by phosphonoacetaldehyde hydrolase: BPP2453.
* Pyruvate <=> Acetyl-CoA. Pyruvate + CoA + NAD+ <=> Acetyl-CoA + CO2 + NADH + H+ (R00209, EC 1.2.1.104). Catalysed by pyruvate dehydrogenase E1 component: aceE (BPP1462), aceE (BPP3220); dihydrolipoyl dehydrogenase: lpdA (BPP1464), BPP3047, odhL (BPP3215); pyruvate dehydrogenase E2 component (dihydrolipoyllysine-residue acetyltransferase): aceF (BPP1463).
* Pyruvate + Succinate semialdehyde <=> 2,4-Dihydroxyhept-2-enedioate. Succinate semialdehyde + Pyruvate <=> 2,4-Dihydroxyhept-2-enedioate (R01647, EC 4.1.2.52). Catalysed by 4-hydroxy-2-oxoheptanedioate aldolase: BPP3523.
* Succinate semialdehyde <=> Succinate. Succinate semialdehyde + NAD+ + H2O <=> Succinate + NADH + H+ (R00713, EC 1.2.1.16). Catalysed by succinate-semialdehyde dehydrogenase / glutarate-semialdehyde dehydrogenase: BPP0040, gabD, gabG, BPP3851.
* Succinate semialdehyde <=> Succinate. Succinate semialdehyde + NADP+ + H2O <=> Succinate + NADPH + H+ (R00714, EC 1.2.1.16, 1.2.1.79). Catalysed by succinate-semialdehyde dehydrogenase / glutarate-semialdehyde dehydrogenase: BPP0040, gabD, gabG, BPP3851.
* (S)-3-Hydroxybutanoyl-CoA <=> Acetoacetyl-CoA. (S)-3-Hydroxybutanoyl-CoA + NADP+ <=> Acetoacetyl-CoA + NADPH + H+ (R01976, EC 1.1.1.157). Catalysed by 3-hydroxybutyryl-CoA dehydrogenase: BPP0416, BPP1372, BPP2104.
* Oxaloacetate <=> Phosphoenolpyruvate. GTP + Oxaloacetate <=> GDP + Phosphoenolpyruvate + CO2 (R00431, EC 4.1.1.32). Catalysed by phosphoenolpyruvate carboxykinase (GTP): pckG (BPP1368).
* Oxaloacetate <=> Phosphoenolpyruvate. ITP + Oxaloacetate <=> IDP + Phosphoenolpyruvate + CO2 (R00726, EC 4.1.1.32). Catalysed by phosphoenolpyruvate carboxykinase (GTP): pckG.
* Adipyl-CoA <=> 5-Carboxy-2-pentenoyl-CoA. Adipyl-CoA + FAD <=> 5-Carboxy-2-pentenoyl-CoA + FADH2 (R06943, EC 1.3.99.-). Catalysed by acyl-CoA dehydrogenase: BPP4115.
* L-Glutamate <=> L-Glutamine. 2 L-Glutamate + NADP+ <=> L-Glutamine + 2-Oxoglutarate + NADPH + H+ (R00114, EC 1.4.1.13). Catalysed by glutamate synthase (NADPH) large chain: gltB; glutamate synthase (NADPH) small chain: BPP4254.
* L-Glutamate <=> 2-Oxoglutarate. L-Glutamate + NAD+ + H2O <=> 2-Oxoglutarate + Ammonia + NADH + H+ (R00243, EC 1.4.1.3). Catalysed by glutamate dehydrogenase (NAD(P)+): gdhA.
* 2-Oxoglutarate <=> Succinyl-CoA. 2-Oxoglutarate + CoA + NAD+ <=> Succinyl-CoA + CO2 + NADH + H+ (R08549, EC 1.2.1.105). Catalysed by 2-oxoglutarate dehydrogenase E1 component: odhA (BPP3217); dihydrolipoyl dehydrogenase: lpdA, BPP3047, odhL; 2-oxoglutarate dehydrogenase E2 component (dihydrolipoamide succinyltransferase): odhB (BPP3216).
* 4-Aminobutanoate <=> Succinate semialdehyde. 4-Aminobutanoate + 2-Oxoglutarate <=> Succinate semialdehyde + L-Glutamate (R01648, EC 2.6.1.19). Catalysed by 4-aminobutyrate aminotransferase: goaG (BPP2357); 4-aminobutyrate aminotransferase / (S)-3-amino-2-methylpropionate transaminase / 5-aminovalerate transaminase: BPP2431.
* 4-Aminobutanoate <=> Succinate semialdehyde. 4-Aminobutanoate + Pyruvate <=> Succinate semialdehyde + L-Alanine (R10178, EC 2.6.1.96). Catalysed by 4-aminobutyrate---pyruvate transaminase: BPP2424.
* L-Glutamate <=> L-Glutamyl-tRNA(Glu). tRNA(Glu) + L-Glutamate + ATP <=> L-Glutamyl-tRNA(Glu) + Diphosphate + AMP (R05578, EC 6.1.1.17). Catalysed by glutamyl-tRNA synthetase: gltX (BPP3898).
* L-Glutamyl-tRNA(Glu) <=> (S)-4-Amino-5-oxopentanoate. L-Glutamyl-tRNA(Glu) + NADPH + H+ <=> (S)-4-Amino-5-oxopentanoate + tRNA(Glu) + NADP+ (R04109, EC 1.2.1.70). Catalysed by glutamyl-tRNA reductase: hemA (BPP0381).
* (S)-4-Amino-5-oxopentanoate <=> 5-Aminolevulinate. 5-Aminolevulinate <=> (S)-4-Amino-5-oxopentanoate (R02272, EC 5.4.3.8). Catalysed by glutamate-1-semialdehyde 2,1-aminomutase: hemL (BPP3936).
* 5-Aminolevulinate <=> Porphobilinogen. 2 5-Aminolevulinate <=> Porphobilinogen + 2 H2O (R00036, EC 4.2.1.24). Catalysed by porphobilinogen synthase: hemB (BPP0063).
* Porphobilinogen <=> Hydroxymethylbilane. 4 Porphobilinogen + H2O <=> Hydroxymethylbilane + 4 Ammonia (R00084, EC 2.5.1.61). Catalysed by hydroxymethylbilane synthase: HemC (BPP2642).
* Hydroxymethylbilane <=> Uroporphyrinogen III. Hydroxymethylbilane <=> Uroporphyrinogen III + H2O (R03165, EC 4.2.1.75). Catalysed by uroporphyrinogen-III synthase: BPP2643.
* Uroporphyrinogen III <=> Precorrin 2. 2 S-Adenosyl-L-methionine + Uroporphyrinogen III <=> 2 S-Adenosyl-L-homocysteine + Precorrin 2 (R03194, EC 2.1.1.107). Catalysed by uroporphyrin-III C-methyltransferase / precorrin-2 dehydrogenase / sirohydrochlorin ferrochelatase: cysG (BPP1151); uroporphyrin-III C-methyltransferase: BPP2644.
* Precorrin 2 <=> Sirohydrochlorin. Precorrin 2 + NAD+ <=> Sirohydrochlorin + NADH + H+ (R03947, EC 1.3.1.76). Catalysed by uroporphyrin-III C-methyltransferase / precorrin-2 dehydrogenase / sirohydrochlorin ferrochelatase: cysG.
* Isocitrate <=> Glyoxylate. Isocitrate <=> Succinate + Glyoxylate (R00479, EC 4.1.3.1). Catalysed by isocitrate/methylisocitrate lyase: aceA.
* 3-Phospho-D-glycerate <=> 3-Phosphonooxypyruvate. 3-Phospho-D-glycerate + NAD+ <=> 3-Phosphonooxypyruvate + NADH + H+ (R01513, EC 1.1.1.95). Catalysed by D-3-phosphoglycerate dehydrogenase / 2-oxoglutarate reductase: BPP2132, serA (BPP4001).
* D-Ribose 5-phosphate <=> 5-Phospho-alpha-D-ribose 1-diphosphate. ATP + D-Ribose 5-phosphate <=> AMP + 5-Phospho-alpha-D-ribose 1-diphosphate (R01049, EC 2.7.6.1). Catalysed by ribose-phosphate pyrophosphokinase: prsA (BPP0817).
* D-Lysine <=> 6-Amino-2-oxohexanoate. D-Lysine + 2-Oxo acid <=> 6-Amino-2-oxohexanoate + D-Amino acid (R02851, EC 2.6.1.21). Catalysed by D-alanine transaminase: BPP0330.
* L-Serine <=> O-Acetyl-L-serine. L-Serine + Acetyl-CoA <=> O-Acetyl-L-serine + CoA (R00586, EC 2.3.1.30). Catalysed by serine O-acetyltransferase: srpH (BPP2351).
* L-Serine <=> 5,10-Methylenetetrahydromethanopterin. L-Serine + 5,6,7,8-Tetrahydromethanopterin <=> 5,10-Methylenetetrahydromethanopterin + Glycine + H2O (R09099, EC 2.1.2.1). Catalysed by glycine hydroxymethyltransferase: glyA.
* 2-Phospho-D-glycerate <=> 3-Phospho-D-glycerate (R01518, EC 5.4.2.11). Catalysed by 2,3-bisphosphoglycerate-dependent phosphoglycerate mutase: gpmA (BPP0295); 2,3-bisphosphoglycerate-dependent phosphoglycerate mutase: gpmB (BPP2056).
* alpha-D-Glucose 6-phosphate <=> beta-D-Fructose 6-phosphate (R02740, EC 5.3.1.9). Catalysed by glucose-6-phosphate isomerase: pgi.
* Homogentisate <=> 4-Maleylacetoacetate. Homogentisate + Oxygen <=> 4-Maleylacetoacetate (R02519, EC 1.13.11.5). Catalysed by homogentisate 1,2-dioxygenase: hmgA (BPP0807).
* 4-Maleylacetoacetate <=> 4-Fumarylacetoacetate (R03181, EC 5.2.1.2). Catalysed by maleylacetoacetate isomerase: BPP1853.
* 3-Fumarylpyruvate <=> Fumarate + Pyruvate. 3-Fumarylpyruvate + H2O <=> Fumarate + Pyruvate (R01085, EC 3.7.1.20). Catalysed by fumarylpyruvate hydrolase: BPP2647.
* 4-Hydroxybenzoate <=> Phenol. 4-Hydroxybenzoate <=> Phenol + CO2 (R01238, EC 4.1.1.61). Catalysed by flavin prenyltransferase: BPP0385.
* Formate <=> CO2. Formate + NAD+ <=> H+ + CO2 + NADH (R00519, EC 1.17.1.9). Catalysed by formate dehydrogenase: BPP1186; formate dehydrogenase major subunit: fdsA (BPP1105), fdhA (BPP1933); formate dehydrogenase iron-sulfur subunit: fdhB (BPP1934); formate dehydrogenase subunit delta: fdsD (BPP1103); formate dehydrogenase subunit gamma: fdsG (BPP1107), fdhC (BPP1936).
* 4-Hydroxybenzoate <=> 4-Hydroxybenzoyl-CoA. 4-Hydroxybenzoyl-CoA + H2O <=> 4-Hydroxybenzoate + CoA (R01301, EC 3.1.2.23). Catalysed by 4-hydroxybenzoyl-CoA thioesterase: BPP3939.
* 2,3-Dihydroxybenzoate <=> Catechol. 2,3-Dihydroxybenzoate <=> Catechol + CO2 (R00821, EC 4.1.1.46). Catalysed by 2,3-dihydroxybenzoate decarboxylase: BPP0268.
* S-(Hydroxymethyl)glutathione <=> S-Formylglutathione. S-(Hydroxymethyl)glutathione + NAD+ <=> S-Formylglutathione + NADH + H+ (R06983, EC 1.1.1.284). Catalysed by S-(hydroxymethyl)glutathione dehydrogenase / alcohol dehydrogenase: adhI (BPP4251).
* S-Formylglutathione <=> Formate. S-Formylglutathione + H2O <=> Formate + Glutathione (R00527, EC 3.1.2.12). Catalysed by S-formylglutathione hydrolase: BPP4250.
* N-Methyl-L-glutamate <=> Formaldehyde. N-Methyl-L-glutamate + Acceptor + H2O <=> L-Glutamate + Formaldehyde + Reduced acceptor (R00609, EC 1.5.99.5). Catalysed by methylglutamate dehydrogenase subunit A: soxB (BPP3505); methylglutamate dehydrogenase subunit B: soxD (BPP3504); methylglutamate dehydrogenase subunit C: soxA (BPP3503); methylglutamate dehydrogenase subunit D: soxG (BPP3502).
* Toluene <=> 3-Cresol. Toluene + Oxygen + NADPH + H+ <=> 3-Cresol + NADP+ + H2O (R03562, EC 1.14.13.-). Catalysed by toluene monooxygenase electron transfer component: BPP0517.
* Toluene <=> 4-Cresol. Toluene + NADH + H+ + Oxygen <=> 4-Cresol + NAD+ + H2O (R05666, EC 1.14.13.236). Catalysed by toluene monooxygenase electron transfer component: BPP0517.
* D-Gluconic acid <=> 2-Keto-D-gluconic acid. D-Gluconic acid + FAD <=> 2-Keto-D-gluconic acid + FADH2 (R01741, EC 1.1.99.3). Catalysed by gluconate 2-dehydrogenase alpha chain: BPP2080; gluconate 2-dehydrogenase gamma chain: BPP2079.
* L-Aspartate 4-semialdehyde <=> (2S,4S)-4-Hydroxy-2,3,4,5-tetrahydrodipicolinate. L-Aspartate 4-semialdehyde + Pyruvate <=> (2S,4S)-4-Hydroxy-2,3,4,5-tetrahydrodipicolinate + H2O (R10147, EC 4.3.3.7). Catalysed by 4-hydroxy-tetrahydrodipicolinate synthase: BPP0103, dapA (BPP0679), dapA (BPP2260), BPP3108.
* Ectoine <=> 5-Hydroxyectoine. Ectoine + 2-Oxoglutarate + Oxygen <=> 5-Hydroxyectoine + Succinate + CO2 (R08050, EC 1.14.11.55). Catalysed by ectoine hydroxylase: BPP1891.
* 2-Oxohept-3-enedioate <=> 2,4-Dihydroxyhept-2-enedioate. 2-Oxohept-3-enedioate + H2O <=> 2,4-Dihydroxyhept-2-enedioate (R04132, EC 4.2.1.-). Catalysed by 2-oxo-hept-3-ene-1,7-dioate hydratase: BPP2186.
* 3-Hydroxypimeloyl-CoA <=> 3-Oxopimeloyl-CoA. 3-Hydroxypimeloyl-CoA + NAD+ <=> 3-Oxopimeloyl-CoA + NADH + H+ (R05305, EC 1.1.1.35). Catalysed by 3-hydroxyacyl-CoA dehydrogenase / enoyl-CoA hydratase / 3-hydroxybutyryl-CoA epimerase: BPP2343; 3-hydroxyacyl-CoA dehydrogenase: BPP2341, BPP4217.
* (S)-Allantoin <=> Allantoate. (S)-Allantoin + H2O <=> Allantoate (R02425, EC 3.5.2.5). Catalysed by allantoinase: BPP0688.
* Urea <=> HCO3- + Ammonia. Urea + 2 H2O <=> HCO3- + 2 Ammonia (R13420, EC 3.5.1.5). Catalysed by urease subunit alpha: ureC (BPP3855); urease subunit beta: ureB (BPP3856); urease subunit gamma: ureA (BPP3858).
* Ammonia <=> L-Glutamine. ATP + L-Glutamate + Ammonia <=> ADP + Orthophosphate + L-Glutamine (R00253, EC 6.3.1.2). Catalysed by glutamine synthetase: glnA (BPP2988).
* 3-Oxoadipate <=> 3-Oxoadipyl-CoA. Succinyl-CoA + 3-Oxoadipate <=> Succinate + 3-Oxoadipyl-CoA (R02990, EC 2.8.3.6). Catalysed by 3-oxoadipate CoA-transferase, alpha subunit: catI (BPP0412), pcaI (BPP2019); 3-oxoadipate CoA-transferase, beta subunit: catJ (BPP0411), pcaJ (BPP2020).
* Anthranilate <=> Anthraniloyl-CoA. ATP + Anthranilate + CoA <=> AMP + Diphosphate + Anthraniloyl-CoA (R00982, EC 6.2.1.32). Catalysed by 2-aminobenzoate-CoA ligase: BPP3940.
* Anthraniloyl-CoA <=> 2-Amino-5-oxocyclohex-1-enecarbonyl-CoA. Anthraniloyl-CoA + Oxygen + 2 NADH + 2 H+ <=> 2-Amino-5-oxocyclohex-1-enecarbonyl-CoA + H2O + 2 NAD+ (R03998, EC 1.14.13.40). Catalysed by anthraniloyl-CoA monooxygenase: BPP3944.
* Anthraniloyl-CoA <=> 2-Amino-5-oxocyclohex-1-enecarbonyl-CoA. Anthraniloyl-CoA + Oxygen + 2 NADPH + 2 H+ <=> 2-Amino-5-oxocyclohex-1-enecarbonyl-CoA + H2O + 2 NADP+ (R03999, EC 1.14.13.40). Catalysed by anthraniloyl-CoA monooxygenase: BPP3944.
* Thiosulfate <=> Sulfite. Thiosulfate + Cyanide ion <=> Sulfite + Thiocyanate (R01931, EC 2.8.1.1). Catalysed by thiosulfate/3-mercaptopyruvate sulfurtransferase: BPP2448.
* Thiosulfate <=> Tetrathionate. Tetrathionate + 2 e- <=> 2 Thiosulfate (R10150). Catalysed by tetrathionate reductase subunit A: ttrA (BPP1028); tetrathionate reductase subunit B: ttrB (BPP1030); tetrathionate reductase subunit C: ttrC (BPP1029).
* Parapyruvate <=> Pyruvate. Parapyruvate <=> 2 Pyruvate (R00008, EC 4.1.3.17). Catalysed by 4-hydroxy-4-methyl-2-oxoglutarate aldolase: BPP1040.
* D-Glucose 1-phosphate <=> UDP-glucose. UTP + D-Glucose 1-phosphate <=> Diphosphate + UDP-glucose (R00289, EC 2.7.7.9). Catalysed by UTP--glucose-1-phosphate uridylyltransferase: BPP3556.
* UDP-glucose <=> UDP-glucuronate. UDP-glucose + H2O + 2 NAD+ <=> UDP-glucuronate + 2 NADH + 2 H+ (R00286, EC 1.1.1.22). Catalysed by UDPglucose 6-dehydrogenase: rkpK (BPP4227).
* 4-Carboxy-4-hydroxy-2-oxoadipate <=> Pyruvate + Oxaloacetate. 4-Carboxy-4-hydroxy-2-oxoadipate <=> Oxaloacetate + Pyruvate (R00350, EC 4.1.3.17). Catalysed by 4-hydroxy-4-methyl-2-oxoglutarate aldolase: BPP1040.
* O-Phospho-L-serine <=> L-Serine. O-Phospho-L-serine + H2O <=> L-Serine + Orthophosphate (R00582, EC 3.1.3.3). Catalysed by phosphoserine phosphatase: serB (BPP3368).
* Ethanol <=> Acetaldehyde. Ethanol + NAD+ <=> Acetaldehyde + NADH + H+ (R00754, EC 1.1.1.1). Catalysed by S-(hydroxymethyl)glutathione dehydrogenase / alcohol dehydrogenase: adhI.
* D-Fructose 1-phosphate <=> Glycerone phosphate. D-Fructose 1-phosphate <=> Glycerone phosphate + D-Glyceraldehyde (R02568, EC 4.1.2.13). Catalysed by fructose-bisphosphate aldolase, class II: fba.
* D-Glucose 1-phosphate <=> alpha-D-Glucose 6-phosphate (R00959, EC 5.4.2.2). Catalysed by phosphomannomutase / phosphoglucomutase: pgm (BPP0800), pgm (BPP2349).
* Benzoyl phosphate <=> Benzoate. Benzoyl phosphate + H2O <=> Benzoate + Orthophosphate (R01421, EC 3.6.1.7). Catalysed by acylphosphatase: BPP4395.
* Pyridoxamine <=> Pyridoxal. Pyridoxamine + H2O + Oxygen <=> Pyridoxal + Ammonia + Hydrogen peroxide (R01710, EC 1.4.3.5). Catalysed by pyridoxamine 5'-phosphate oxidase: pdxH (BPP3607).
* Pyridoxine <=> Pyridoxal. Pyridoxine + Oxygen <=> Pyridoxal + Hydrogen peroxide (R01711, EC 1.4.3.5). Catalysed by pyridoxamine 5'-phosphate oxidase: pdxH.
* L-Homoserine <=> O-Phospho-L-homoserine. ATP + L-Homoserine <=> ADP + O-Phospho-L-homoserine (R01771, EC 2.7.1.39). Catalysed by homoserine kinase type II: thrB (BPP1914).
* O-Phospho-L-homoserine <=> L-Threonine. O-Phospho-L-homoserine + H2O <=> L-Threonine + Orthophosphate (R01466, EC 4.2.3.1). Catalysed by threonine synthase: thrC (BPP2480), BPP3291.
* L-Threonine <=> Glycine. L-Threonine <=> Glycine + Acetaldehyde (R00751, EC 4.1.2.48). Catalysed by threonine aldolase: ltaE (BPP3272).
* L-Homoserine <=> L-Aspartate 4-semialdehyde. L-Homoserine + NAD+ <=> L-Aspartate 4-semialdehyde + NADH + H+ (R01773, EC 1.1.1.3). Catalysed by homoserine dehydrogenase: BPP2479.
* L-Homoserine <=> L-Aspartate 4-semialdehyde. L-Homoserine + NADP+ <=> L-Aspartate 4-semialdehyde + NADPH + H+ (R01775, EC 1.1.1.3). Catalysed by homoserine dehydrogenase: BPP2479.
* L-Homoserine <=> O-Succinyl-L-homoserine. Succinyl-CoA + L-Homoserine <=> CoA + O-Succinyl-L-homoserine (R01777, EC 2.3.1.46). Catalysed by homoserine O-acetyltransferase/O-succinyltransferase: metX (BPP4083).
* Androstenedione <=> Androsta-1,4-diene-3,17-dione. Androstenedione + Acceptor <=> Androsta-1,4-diene-3,17-dione + Reduced acceptor (R09884, EC 1.3.99.4). Catalysed by 3-oxosteroid 1-dehydrogenase: BPP0873.
* (S)-Lactate <=> Pyruvate. (S)-Lactate + NAD+ <=> Pyruvate + NADH + H+ (R00703, EC 1.1.1.27). Catalysed by L-lactate dehydrogenase: ldh (BPP4051).
* N-Succinyl-LL-2,6-diaminoheptanedioate <=> LL-2,6-Diaminoheptanedioate. N-Succinyl-LL-2,6-diaminoheptanedioate + H2O <=> Succinate + LL-2,6-Diaminoheptanedioate (R02734, EC 3.5.1.18). Catalysed by succinyl-diaminopimelate desuccinylase: BPP1295, dapE (BPP1994).
* LL-2,6-Diaminoheptanedioate <=> meso-2,6-Diaminoheptanedioate (R02735, EC 5.1.1.7). Catalysed by diaminopimelate epimerase: dapF (BPP0189).
* meso-2,6-Diaminoheptanedioate <=> L-Lysine. meso-2,6-Diaminoheptanedioate <=> L-Lysine + CO2 (R00451, EC 4.1.1.20). Catalysed by diaminopimelate decarboxylase: lysA (BPP0068).
* L-Fuculose 1-phosphate <=> (S)-Lactaldehyde + Glycerone phosphate. L-Fuculose 1-phosphate <=> Glycerone phosphate + (S)-Lactaldehyde (R02262, EC 4.1.2.17). Catalysed by L-fuculose-phosphate aldolase: BPP1650.
* 2-Carboxy-2,5-dihydro-5-oxofuran-2-acetate <=> 2-Oxo-2,3-dihydrofuran-5-acetate. 2-Carboxy-2,5-dihydro-5-oxofuran-2-acetate <=> 2-Oxo-2,3-dihydrofuran-5-acetate + CO2 (R03470, EC 4.1.1.44). Catalysed by 4-carboxymuconolactone decarboxylase: BPP0548, BPP0880, pcaC (BPP3636).
* 3-Hydroxy-3-(4-methylpent-3-en-1-yl)glutaryl-CoA <=> 7-Methyl-3-oxo-6-octenoyl-CoA. 3-Hydroxy-3-(4-methylpent-3-en-1-yl)glutaryl-CoA <=> 7-Methyl-3-oxo-6-octenoyl-CoA + Acetate (R08090, EC 4.1.3.4). Catalysed by hydroxymethylglutaryl-CoA lyase: hmgcL (BPP0239), BPP0508, BPP0626, hmgL (BPP2803).
* (2E)-5-Methylhexa-2,4-dienoyl-CoA <=> 3-Hydroxy-5-methylhex-4-enoyl-CoA. (2E)-5-Methylhexa-2,4-dienoyl-CoA + H2O <=> 3-Hydroxy-5-methylhex-4-enoyl-CoA (R08093, EC 4.2.1.17). Catalysed by enoyl-CoA hydratase: BPP4144; 3-hydroxyacyl-CoA dehydrogenase / enoyl-CoA hydratase / 3-hydroxybutyryl-CoA epimerase: BPP2343.
* 3-Hydroxy-5-methylhex-4-enoyl-CoA <=> 5-Methyl-3-oxo-4-hexenoyl-CoA. 3-Hydroxy-5-methylhex-4-enoyl-CoA + NAD+ <=> 5-Methyl-3-oxo-4-hexenoyl-CoA + NADH + H+ (R08094, EC 1.1.1.35). Catalysed by 3-hydroxyacyl-CoA dehydrogenase / enoyl-CoA hydratase / 3-hydroxybutyryl-CoA epimerase: BPP2343.
* O-Phospho-L-serine <=> 3-Phosphonooxypyruvate. O-Phospho-L-serine + 2-Oxoglutarate <=> 3-Phosphonooxypyruvate + L-Glutamate (R04173, EC 2.6.1.52). Catalysed by phosphoserine aminotransferase: serC (BPP3133).
* 2,3,4,5-Tetrahydrodipicolinate <=> (2S,4S)-4-Hydroxy-2,3,4,5-tetrahydrodipicolinate. 2,3,4,5-Tetrahydrodipicolinate + NAD+ + H2O <=> (2S,4S)-4-Hydroxy-2,3,4,5-tetrahydrodipicolinate + NADH + H+ (R04198, EC 1.17.1.8). Catalysed by 4-hydroxy-tetrahydrodipicolinate reductase: dapB (BPP3496).
* 2,3,4,5-Tetrahydrodipicolinate <=> (2S,4S)-4-Hydroxy-2,3,4,5-tetrahydrodipicolinate. 2,3,4,5-Tetrahydrodipicolinate + NADP+ + H2O <=> (2S,4S)-4-Hydroxy-2,3,4,5-tetrahydrodipicolinate + NADPH + H+ (R04199, EC 1.17.1.8). Catalysed by 4-hydroxy-tetrahydrodipicolinate reductase: dapB.
* Protoanemonin <=> cis-Acetylacrylate. Protoanemonin + H2O <=> cis-Acetylacrylate (R05510, EC 3.1.1.45). Catalysed by carboxymethylenebutenolidase: BPP2783.
* 2-Pyrone-4,6-dicarboxylate <=> (1E)-4-Oxobut-1-ene-1,2,4-tricarboxylate. 2-Pyrone-4,6-dicarboxylate + H2O <=> (1E)-4-Oxobut-1-ene-1,2,4-tricarboxylate (R04277, EC 3.1.1.57). Catalysed by 2-pyrone-4,6-dicarboxylate lactonase: BPP1284.
* 2,3,4,5-Tetrahydrodipicolinate <=> N-Succinyl-2-L-amino-6-oxoheptanedioate. Succinyl-CoA + 2,3,4,5-Tetrahydrodipicolinate + H2O <=> CoA + N-Succinyl-2-L-amino-6-oxoheptanedioate (R04365, EC 2.3.1.117). Catalysed by 2,3,4,5-tetrahydropyridine-2,6-dicarboxylate N-succinyltransferase: dapD (BPP1995).
* N-Succinyl-LL-2,6-diaminoheptanedioate <=> N-Succinyl-2-L-amino-6-oxoheptanedioate. N-Succinyl-LL-2,6-diaminoheptanedioate + 2-Oxoglutarate <=> N-Succinyl-2-L-amino-6-oxoheptanedioate + L-Glutamate (R04475, EC 2.6.1.17). Catalysed by acetylornithine/N-succinyldiaminopimelate aminotransferase: argD (BPP2543), argM (BPP4365); N-succinyldiaminopimelate aminotransferase: dapC (BPP1996).
* cis-4-Carboxymethylenebut-2-en-4-olide <=> 2-Maleylacetate. cis-4-Carboxymethylenebut-2-en-4-olide + H2O <=> 2-Maleylacetate (R03893, EC 3.1.1.45). Catalysed by carboxymethylenebutenolidase: BPP2783.
* Chloroacetaldehyde <=> Chloroacetic acid. Chloroacetaldehyde + NAD+ + H2O <=> Chloroacetic acid + NADH + H+ (R05286, EC 1.2.1.3). Catalysed by aldehyde dehydrogenase (NAD+): BPP4379.
* Chloroacetic acid <=> Glycolate. Chloroacetic acid + H2O <=> Glycolate + Hydrochloric acid (R05287, EC 3.8.1.2). Catalysed by 2-haloacid dehalogenase: BPP4207.
* trans-3-Chloro-2-propene-1-ol <=> trans-3-Chloroallyl aldehyde. trans-3-Chloro-2-propene-1-ol + NAD+ <=> trans-3-Chloroallyl aldehyde + NADH + H+ (R05233, EC 1.1.1.1). Catalysed by S-(hydroxymethyl)glutathione dehydrogenase / alcohol dehydrogenase: adhI.
* trans-3-Chloroallyl aldehyde <=> trans-3-Chloroacrylic acid. trans-3-Chloroallyl aldehyde + H2O <=> trans-3-Chloroacrylic acid + 2 H+ (R05237, EC 1.2.1.3). Catalysed by aldehyde dehydrogenase (NAD+): BPP4379.
* cis-3-Chloro-2-propene-1-ol <=> cis-3-Chloroallyl aldehyde. cis-3-Chloro-2-propene-1-ol + NAD+ <=> cis-3-Chloroallyl aldehyde + NADH + H+ (R05234, EC 1.1.1.1). Catalysed by S-(hydroxymethyl)glutathione dehydrogenase / alcohol dehydrogenase: adhI.
* cis-3-Chloroallyl aldehyde <=> cis-3-Chloroacrylic acid. cis-3-Chloroallyl aldehyde + H2O <=> cis-3-Chloroacrylic acid + 2 H+ (R05238, EC 1.2.1.3). Catalysed by aldehyde dehydrogenase (NAD+): BPP4379.
* 4-Hydroxyphthalate <=> 3-Hydroxybenzoate. 4-Hydroxyphthalate <=> 3-Hydroxybenzoate + CO2 (R05375, EC 4.1.1.55). Catalysed by 4,5-dihydroxyphthalate decarboxylase: BPP0387.
* Fluorene <=> Fluoren-9-ol. Fluorene + Oxygen + NADH + H+ <=> Fluoren-9-ol + NAD+ + H2O (R05422, EC 1.14.12.12, 1.14.12.-). Catalysed by naphthalene 1,2-dioxygenase ferredoxin component: ndoA.
* Fluorene <=> (+)-(3S,4R)-cis-3,4-Dihydroxy-3,4-dihydrofluorene. Fluorene + Oxygen + NADH + H+ <=> (+)-(3S,4R)-cis-3,4-Dihydroxy-3,4-dihydrofluorene + NAD+ (R05423, EC 1.14.12.12). Catalysed by naphthalene 1,2-dioxygenase ferredoxin component: ndoA.
* Ethylbenzene <=> Styrene. Ethylbenzene <=> Styrene + 2 H+ (R05424, EC 1.14.12.12). Catalysed by naphthalene 1,2-dioxygenase ferredoxin component: ndoA.
* 2-Hydroxy-6-oxoocta-2,4,7-trienoate <=> 2-Hydroxy-2,4-pentadienoate + Acrylic acid. 2-Hydroxy-6-oxoocta-2,4,7-trienoate + H2O <=> 2-Hydroxy-2,4-pentadienoate + Acrylic acid (R05362, EC 3.7.1.9). Catalysed by 2-hydroxymuconate-semialdehyde hydrolase: BPP3695.
* Ethylbenzene <=> (S)-1-Phenylethanol. Ethylbenzene + Oxygen + NADH + H+ <=> (S)-1-Phenylethanol + NAD+ + H2O (R05425, EC 1.14.12.12). Catalysed by naphthalene 1,2-dioxygenase ferredoxin component: ndoA.
* Acetophenone <=> 2-Hydroxyacetophenone. 2 Acetophenone + Oxygen <=> 2 2-Hydroxyacetophenone (R05427, EC 1.14.12.12). Catalysed by naphthalene 1,2-dioxygenase ferredoxin component: ndoA.
* (S)-1-Phenylethanol <=> Acetophenone. (S)-1-Phenylethanol + Oxygen + NADH + H+ <=> Acetophenone + NAD+ + 2 H2O (R05426, EC 1.14.12.12). Catalysed by naphthalene 1,2-dioxygenase ferredoxin component: ndoA.
* 3-(2,3-Dihydroxyphenyl)propanoate <=> 2-Hydroxy-6-oxonona-2,4-diene-1,9-dioate. 3-(2,3-Dihydroxyphenyl)propanoate + Oxygen <=> 2-Hydroxy-6-oxonona-2,4-diene-1,9-dioate (R04376, EC 1.13.11.16). Catalysed by 2,3-dihydroxyphenylpropionate 1,2-dioxygenase: BPP3697.
* 3-(3-Hydroxyphenyl)propanoic acid <=> 3-(2,3-Dihydroxyphenyl)propanoate. 3-(3-Hydroxyphenyl)propanoic acid + Oxygen + NADH + H+ <=> 3-(2,3-Dihydroxyphenyl)propanoate + H2O + NAD+ (R06786, EC 1.14.13.127). Catalysed by 3-(3-hydroxy-phenyl)propionate hydroxylase: BPP0811.
* Phenylpropanoate <=> cis-3-(Carboxy-ethyl)-3,5-cyclo-hexadiene-1,2-diol. Phenylpropanoate + Oxygen + NADH + H+ <=> cis-3-(Carboxy-ethyl)-3,5-cyclo-hexadiene-1,2-diol + NAD+ (R06782, EC 1.14.12.19). Catalysed by 3-phenylpropionate/trans-cinnamate dioxygenase ferredoxin component: BPP0276.
* cis-2-Chloro-4-carboxymethylenebut-2-en-1,4-olide <=> 2-Chloromaleylacetate. cis-2-Chloro-4-carboxymethylenebut-2-en-1,4-olide + H2O <=> 2-Chloromaleylacetate (R05511, EC 3.1.1.45). Catalysed by carboxymethylenebutenolidase: BPP2783.
* trans-4-Carboxymethylenebut-2-en-4-olide <=> 2-Maleylacetate. trans-4-Carboxymethylenebut-2-en-4-olide + H2O <=> 2-Maleylacetate (R06838, EC 3.1.1.45). Catalysed by carboxymethylenebutenolidase: BPP2783.
* 2,5-Dichloro-carboxymethylenebut-2-en-4-olide <=> 2,5-Dichloro-4-oxohex-2-enedioate. 2,5-Dichloro-carboxymethylenebut-2-en-4-olide + H2O <=> 2,5-Dichloro-4-oxohex-2-enedioate (R06835, EC 3.1.1.45). Catalysed by carboxymethylenebutenolidase: BPP2783.
* 4-Hydroxyphenacyl alcohol <=> 4-Hydroxybenzoate. 4-Hydroxyphenacyl alcohol + Oxygen <=> 4-Hydroxybenzoate + Formate (R01305, EC 1.13.11.41). Catalysed by 2,4'-dihydroxyacetophenone dioxygenase: BPP0080.
* 1-Methylnaphthalene <=> cis-1,2-Dihydroxy-1,2-dihydro-8-methylnaphthalene. 1-Methylnaphthalene + Oxygen + NADH + H+ <=> cis-1,2-Dihydroxy-1,2-dihydro-8-methylnaphthalene + NAD+ (R06909, EC 1.14.12.12). Catalysed by naphthalene 1,2-dioxygenase ferredoxin component: ndoA.
* 1-Hydroxymethylnaphthalene <=> 1-Naphthaldehyde. 1-Hydroxymethylnaphthalene + NAD+ <=> 1-Naphthaldehyde + NADH + H+ (R06917, EC 1.1.1.1). Catalysed by S-(hydroxymethyl)glutathione dehydrogenase / alcohol dehydrogenase: adhI.
* (2-Naphthyl)methanol <=> 2-Naphthaldehyde. (2-Naphthyl)methanol + NAD+ <=> 2-Naphthaldehyde + NADH + H+ (R06927, EC 1.1.1.1). Catalysed by S-(hydroxymethyl)glutathione dehydrogenase / alcohol dehydrogenase: adhI.
* (2-Naphthyl)methanol <=> cis-1,2-Dihydroxy-1,2-dihydro-7-hydroxymethylnaphthalene. (2-Naphthyl)methanol + Oxygen + NADH + H+ <=> cis-1,2-Dihydroxy-1,2-dihydro-7-hydroxymethylnaphthalene + NAD+ (R06930, EC 1.14.12.12). Catalysed by naphthalene 1,2-dioxygenase ferredoxin component: ndoA.
* 2-Methylnaphthalene <=> cis-1,2-Dihydroxy-1,2-dihydro-7-methylnaphthalene. 2-Methylnaphthalene + Oxygen + NADH + H+ <=> cis-1,2-Dihydroxy-1,2-dihydro-7-methylnaphthalene + NAD+ (R06937, EC 1.14.12.12). Catalysed by naphthalene 1,2-dioxygenase ferredoxin component: ndoA.
* Anthracene <=> Anthracene-cis-1,2-dihydrodiol. Anthracene + Oxygen + NADH + H+ <=> Anthracene-cis-1,2-dihydrodiol + NAD+ (R07704, EC 1.14.12.12). Catalysed by naphthalene 1,2-dioxygenase ferredoxin component: ndoA.
* Nitrobenzene <=> Catechol. Nitrobenzene + Oxygen + NADH + H+ <=> Catechol + Nitrite + NAD+ (R07706, EC 1.14.12.23). Catalysed by naphthalene 1,2-dioxygenase ferredoxin component: ndoA.
* Trinitrotoluene <=> 4-Hydroxylamino-2,6-dinitrotoluene. Trinitrotoluene + 2 NADPH + 2 H+ <=> 4-Hydroxylamino-2,6-dinitrotoluene + 2 NADP+ + H2O (R08014, EC 1.-.-.-). Catalysed by N-ethylmaleimide reductase: nemA (BPP2314).
* Trinitrotoluene <=> 4-Hydroxylamino-2,6-dinitrotoluene. Trinitrotoluene + 2 NADH + 2 H+ <=> 4-Hydroxylamino-2,6-dinitrotoluene + 2 NAD+ + H2O (R08017, EC 1.-.-.-). Catalysed by N-ethylmaleimide reductase: nemA.
* Trinitrotoluene <=> 2-Hydroxylamino-4,6-dinitrotoluene. Trinitrotoluene + 2 NADH + 2 H+ <=> 2-Hydroxylamino-4,6-dinitrotoluene + 2 NAD+ + H2O (R08042, EC 1.-.-.-). Catalysed by N-ethylmaleimide reductase: nemA.
* 5-Fluoromuconolactone <=> 2-Maleylacetate. 5-Fluoromuconolactone + H2O <=> 2-Maleylacetate + Hydrofluoric acid (R08120, EC 3.1.1.45). Catalysed by carboxymethylenebutenolidase: BPP2783.
* 4-Fluoromuconolactone <=> 2-Maleylacetate. 4-Fluoromuconolactone + H2O <=> 2-Maleylacetate + Hydrofluoric acid (R08121, EC 3.1.1.45). Catalysed by carboxymethylenebutenolidase: BPP2783.
* 2,3,5-Trichlorodienelactone <=> 2,3,5-Trichloromaleylacetate. 2,3,5-Trichlorodienelactone + H2O <=> 2,3,5-Trichloromaleylacetate (R09136, EC 3.1.1.45). Catalysed by carboxymethylenebutenolidase: BPP2783.
* Benzo[a]pyrene <=> Benzo[a]pyrene-cis-9,10-dihydrodiol. Benzo[a]pyrene + Oxygen + NADH + H+ <=> Benzo[a]pyrene-cis-9,10-dihydrodiol + NAD+ (R09159, EC 1.14.12.12). Catalysed by naphthalene 1,2-dioxygenase ferredoxin component: ndoA.
* 3-Chloro-2-methyldienelactone <=> 3-Chloro-2-methylmaleylacetate. 3-Chloro-2-methyldienelactone + H2O <=> 3-Chloro-2-methylmaleylacetate (R09220, EC 3.1.1.45). Catalysed by carboxymethylenebutenolidase: BPP2783.
* 2-Chloro-5-methyl-cis-dienelactone <=> 2-Chloro-5-methylmaleylacetate. 2-Chloro-5-methyl-cis-dienelactone + H2O <=> 2-Chloro-5-methylmaleylacetate (R09222, EC 3.1.1.45). Catalysed by carboxymethylenebutenolidase: BPP2783.
* 2,4-Dinitrotoluene <=> 4-Methyl-5-nitrocatechol. 2,4-Dinitrotoluene + NADH + Oxygen + H+ <=> 4-Methyl-5-nitrocatechol + NAD+ + Nitrite (R09233, EC 1.14.12.24). Catalysed by naphthalene 1,2-dioxygenase ferredoxin component: ndoA.
* Methanesulfonic acid <=> Sulfite. Methanesulfonic acid + NADH + H+ + Oxygen <=> Formaldehyde + NAD+ + Sulfite + H2O (R09513, EC 1.14.13.111). Catalysed by toluene monooxygenase electron transfer component: BPP0517; methanesulfonate monooxygenase subunit beta: BPP0513.
* Methanesulfonic acid <=> Sulfite. Methanesulfonic acid + Reduced FMN + Oxygen <=> FMN + Sulfite + H2O + Formaldehyde (R10206, EC 1.14.14.34, 1.14.14.5). Catalysed by FMN reductase: BPP0636.
* 2-Furoyl-CoA <=> S-(5-Hydroxy-2-furoyl)-CoA. 2-Furoyl-CoA + Acceptor + H2O <=> S-(5-Hydroxy-2-furoyl)-CoA + Reduced acceptor (R02987, EC 1.3.99.8). Catalysed by 2-furoyl-CoA dehydrogenase 2Fe-2S iron sulfur subunit: BPP0389.
* Oxamate <=> Ammonia + Oxalate. Oxamate + H2O <=> Oxalate + Ammonia (R11617, EC 3.5.1.126). Catalysed by oxamate amidohydrolase: ggt (BPP0885).
* 2-Aminoethylphosphonate <=> Phosphonoacetaldehyde. 2-Aminoethylphosphonate + Oxygen + H2O <=> Phosphonoacetaldehyde + Ammonia + Hydrogen peroxide (R13389, EC 1.5.3.27). Catalysed by 2-(methylaminoethyl)phosphonate oxidase: BPP2455.

[Other genes on the map]
* BPP0587: CaiB/BaiF family protein [K01796; EC 5.1.99.4]
* BPP1059: putative racemase [K01796; EC 5.1.99.4]
* fdx (BPP2033): ferredoxin, 2Fe-2S [K04755]
* BPP2823: ferredoxin, 2Fe-2S [K04755]
* fdx (BPP3861): ferredoxin, 2Fe-2S [K04755]

[Modules complete in this genome]
* Ectoine biosynthesis, aspartate => ectoine (M00033)
* Pentose phosphate pathway, non-oxidative phase, fructose-6P => ribose-5P (M00007)
* Nicotinate degradation, nicotinate => fumarate (M00622)
* Phosphate acetyltransferase-acetate kinase pathway, acetyl-CoA => acetate (M00579)
* CAM (Crassulacean acid metabolism), dark (M00168)
* Methylcitrate cycle (M00982)
